Chlorocyclohexane and chlorobenzene degradation in Micavibrio aeruginosavorus EPB
Subsystem of Path2Models BMID000000142086, a genome-scale metabolic model of Micavibrio aeruginosavorus EPB. It holds 6 reactions and 1 gene.
The model assigns no subsystems; reactions are grouped by the KEGG pathway of their KEGG reaction, so a group may be only a fragment of its pathway. Arrows are two-way because the pipeline did not curate directions.

1. 4-carboxymethylenebut-2-en-4-olide lactonohydrolase (MNXR60298_i), EC 3.1.1.45
   H2O + trans-dienelactone ⇌ H(+) + maleylacetate  (intracellular)
   Genes: A11S_16

2. 4-Carboxymethylenebut-2-en-4-olide lactonohydrolase (MNXR10798_i), EC 3.1.1.45
   H2O + 4-carboxylatomethylenebut-2-en-4-olide ⇌ H(+) + maleylacetate  (intracellular)
   Genes: A11S_16

3. 4-carboxymethylenebut-2-en-4-olide lactonohydrolase (MNXR60296_i), EC 3.1.1.45
   H2O + 2,5-dichloro-trans-dienelactone ⇌ H(+) + 2,5-dichloro-4-oxohex-2-enedioate(2-)  (intracellular)
   Genes: A11S_16

4. R05511 (MNXR16163_i), EC 3.1.1.45
   H2O + cis-2-chloro-4-carboxylatomethylenebut-2-en-1,4-olide ⇌ H(+) + 2-chloromaleylacetate  (intracellular)
   Genes: A11S_16

5. Protoanemonin lactonohydrolase (MNXR41907_i), EC 3.1.1.45
   H2O + protoanemonin ⇌ H(+) + cis-Acetylacrylate  (intracellular)
   Genes: A11S_16

6. 2,3,5-trichlorodienelactone lactonohydrolase (MNXR61046_i), EC 3.1.1.45
   H2O + 2,3,5-Trichlorodienelactone ⇌ H(+) + 2,3,5-trichloromaleylacetic acid  (intracellular)
   Genes: A11S_16